Pathway: Fatty acid metabolism - Corylus avellana (European hazelnut)
KEGG pathway cave01212
Organism: Corylus avellana (European hazelnut) (Eukaryotes > Plants > Eudicots > Birch family)
Projected from a reference pathway through KEGG orthologs, so not all of it need apply to this organism.
Class: Pathway map

Fatty acid biosynthesis, elongation (module M00083, complete in this genome)
1. Acetyl-[acyl-carrier protein] + Malonyl-[acyl-carrier protein] => Acetoacetyl-[acp]. Acetyl-[acyl-carrier protein] + Malonyl-[acyl-carrier protein] <=> Acetoacetyl-[acp] + CO2 + Acyl-carrier protein (R04355, EC 2.3.1.179). Catalysed by 3-oxoacyl-[acyl-carrier-protein] synthase II: FAB1 (132165435), KASI (132171852), 132174809, 132181132.
2. Acetoacetyl-[acp] => (3R)-3-Hydroxybutanoyl-[acyl-carrier protein]. (3R)-3-Hydroxybutanoyl-[acyl-carrier protein] + NADP+ <=> Acetoacetyl-[acp] + NADPH + H+ (R04533, EC 1.1.1.100). Catalysed by 3-oxoacyl-[acyl-carrier protein] reductase: 132173989, 132177824, 132178241, 132192157, 132192158.
3. (3R)-3-Hydroxybutanoyl-[acyl-carrier protein] => But-2-enoyl-[acyl-carrier protein]. (3R)-3-Hydroxybutanoyl-[acyl-carrier protein] <=> But-2-enoyl-[acyl-carrier protein] + H2O (R04428, EC 4.2.1.59). Catalysed by 3-hydroxyacyl-[acyl-carrier-protein] dehydratase: 132166182, 132178944.
4. But-2-enoyl-[acyl-carrier protein] => Butyryl-[acp]. Butyryl-[acp] + NAD+ <=> But-2-enoyl-[acyl-carrier protein] + NADH + H+ (R04429, EC 1.3.1.9). Catalysed by enoyl-[acyl-carrier protein] reductase I: 132163512, 132192133. Alternatively: Butyryl-[acp] + NADP+ <=> But-2-enoyl-[acyl-carrier protein] + NADPH + H+ (R04430, EC 1.3.1.10, 1.3.1.-). Catalysed by enoyl-[acyl-carrier protein] reductase I: 132163512, 132192133; mitochondrial enoyl-[acyl-carrier protein] reductase / trans-2-enoyl-CoA reductase: 132164313.
5. Butyryl-[acp] + Malonyl-[acyl-carrier protein] => 3-Oxohexanoyl-[acp]. Butyryl-[acp] + Malonyl-[acyl-carrier protein] <=> 3-Oxohexanoyl-[acp] + CO2 + Acyl-carrier protein (R04952, EC 2.3.1.179). Catalysed by 3-oxoacyl-[acyl-carrier-protein] synthase II: FAB1, KASI, 132174809, 132181132.
6. 3-Oxohexanoyl-[acp] => (3R)-3-Hydroxyhexanoyl-[acyl-carrier protein]. (3R)-3-Hydroxyhexanoyl-[acyl-carrier protein] + NADP+ <=> 3-Oxohexanoyl-[acp] + NADPH + H+ (R04953, EC 1.1.1.100). Catalysed by 3-oxoacyl-[acyl-carrier protein] reductase: 132173989, 132177824, 132178241, 132192157, 132192158.
7. (3R)-3-Hydroxyhexanoyl-[acyl-carrier protein] => trans-Hex-2-enoyl-[acp]. (3R)-3-Hydroxyhexanoyl-[acyl-carrier protein] <=> trans-Hex-2-enoyl-[acp] + H2O (R04954, EC 4.2.1.59). Catalysed by 3-hydroxyacyl-[acyl-carrier-protein] dehydratase: 132166182, 132178944.
8. trans-Hex-2-enoyl-[acp] => Hexanoyl-[acp]. Hexanoyl-[acp] + NAD+ <=> trans-Hex-2-enoyl-[acp] + NADH + H+ (R04955, EC 1.3.1.9). Catalysed by enoyl-[acyl-carrier protein] reductase I: 132163512, 132192133. Alternatively: Hexanoyl-[acp] + NADP+ <=> trans-Hex-2-enoyl-[acp] + NADPH + H+ (R04956, EC 1.3.1.10, 1.3.1.-). Catalysed by enoyl-[acyl-carrier protein] reductase I: 132163512, 132192133; mitochondrial enoyl-[acyl-carrier protein] reductase / trans-2-enoyl-CoA reductase: 132164313.
9. Hexanoyl-[acp] + Malonyl-[acyl-carrier protein] => 3-Oxooctanoyl-[acp]. Hexanoyl-[acp] + Malonyl-[acyl-carrier protein] <=> 3-Oxooctanoyl-[acp] + CO2 + Acyl-carrier protein (R04957, EC 2.3.1.179). Catalysed by 3-oxoacyl-[acyl-carrier-protein] synthase II: FAB1, KASI, 132174809, 132181132.
10. 3-Oxooctanoyl-[acp] => (3R)-3-Hydroxyoctanoyl-[acyl-carrier protein]. (3R)-3-Hydroxyoctanoyl-[acyl-carrier protein] + NADP+ <=> 3-Oxooctanoyl-[acp] + NADPH + H+ (R04536, EC 1.1.1.100). Catalysed by 3-oxoacyl-[acyl-carrier protein] reductase: 132173989, 132177824, 132178241, 132192157, 132192158.
11. (3R)-3-Hydroxyoctanoyl-[acyl-carrier protein] => trans-Oct-2-enoyl-[acp]. (3R)-3-Hydroxyoctanoyl-[acyl-carrier protein] <=> trans-Oct-2-enoyl-[acp] + H2O (R04537, EC 4.2.1.59). Catalysed by 3-hydroxyacyl-[acyl-carrier-protein] dehydratase: 132166182, 132178944.
12. trans-Oct-2-enoyl-[acp] => Octanoyl-[acp]. Octanoyl-[acp] + NAD+ <=> trans-Oct-2-enoyl-[acp] + NADH + H+ (R04958, EC 1.3.1.9). Catalysed by enoyl-[acyl-carrier protein] reductase I: 132163512, 132192133. Alternatively: Octanoyl-[acp] + NADP+ <=> trans-Oct-2-enoyl-[acp] + NADPH + H+ (R04959, EC 1.3.1.10, 1.3.1.-). Catalysed by enoyl-[acyl-carrier protein] reductase I: 132163512, 132192133; mitochondrial enoyl-[acyl-carrier protein] reductase / trans-2-enoyl-CoA reductase: 132164313.
13. Octanoyl-[acp] + Malonyl-[acyl-carrier protein] => 3-Oxodecanoyl-[acp]. Octanoyl-[acp] + Malonyl-[acyl-carrier protein] <=> 3-Oxodecanoyl-[acp] + CO2 + Acyl-carrier protein (R04960, EC 2.3.1.179). Catalysed by 3-oxoacyl-[acyl-carrier-protein] synthase II: FAB1, KASI, 132174809, 132181132.
14. 3-Oxodecanoyl-[acp] => (3R)-3-Hydroxydecanoyl-[acyl-carrier protein]. (3R)-3-Hydroxydecanoyl-[acyl-carrier protein] + NADP+ <=> 3-Oxodecanoyl-[acp] + NADPH (R04534, EC 1.1.1.100). Catalysed by 3-oxoacyl-[acyl-carrier protein] reductase: 132173989, 132177824, 132178241, 132192157, 132192158.
15. (3R)-3-Hydroxydecanoyl-[acyl-carrier protein] => trans-Dec-2-enoyl-[acp]. (3R)-3-Hydroxydecanoyl-[acyl-carrier protein] <=> trans-Dec-2-enoyl-[acp] + H2O (R04535, EC 4.2.1.59). Catalysed by 3-hydroxyacyl-[acyl-carrier-protein] dehydratase: 132166182, 132178944.
16. trans-Dec-2-enoyl-[acp] => Decanoyl-[acp]. Decanoyl-[acp] + NAD+ <=> trans-Dec-2-enoyl-[acp] + NADH + H+ (R04961, EC 1.3.1.9). Catalysed by enoyl-[acyl-carrier protein] reductase I: 132163512, 132192133. Alternatively: Decanoyl-[acp] + NADP+ <=> trans-Dec-2-enoyl-[acp] + NADPH + H+ (R04962, EC 1.3.1.10, 1.3.1.-). Catalysed by enoyl-[acyl-carrier protein] reductase I: 132163512, 132192133; mitochondrial enoyl-[acyl-carrier protein] reductase / trans-2-enoyl-CoA reductase: 132164313.
17. Decanoyl-[acp] + Malonyl-[acyl-carrier protein] => 3-Oxododecanoyl-[acp]. Decanoyl-[acp] + Malonyl-[acyl-carrier protein] <=> 3-Oxododecanoyl-[acp] + CO2 + Acyl-carrier protein (R04963, EC 2.3.1.179). Catalysed by 3-oxoacyl-[acyl-carrier-protein] synthase II: FAB1, KASI, 132174809, 132181132.
18. 3-Oxododecanoyl-[acp] => (3R)-3-Hydroxydodecanoyl-[acyl-carrier protein]. (3R)-3-Hydroxydodecanoyl-[acyl-carrier protein] + NADP+ <=> 3-Oxododecanoyl-[acp] + NADPH + H+ (R04964, EC 1.1.1.100). Catalysed by 3-oxoacyl-[acyl-carrier protein] reductase: 132173989, 132177824, 132178241, 132192157, 132192158.
19. (3R)-3-Hydroxydodecanoyl-[acyl-carrier protein] => trans-Dodec-2-enoyl-[acp]. (3R)-3-Hydroxydodecanoyl-[acyl-carrier protein] <=> trans-Dodec-2-enoyl-[acp] + H2O (R04965, EC 4.2.1.59). Catalysed by 3-hydroxyacyl-[acyl-carrier-protein] dehydratase: 132166182, 132178944.
20. trans-Dodec-2-enoyl-[acp] => Dodecanoyl-[acyl-carrier protein]. Dodecanoyl-[acyl-carrier protein] + NAD+ <=> trans-Dodec-2-enoyl-[acp] + NADH + H+ (R04724, EC 1.3.1.9). Catalysed by enoyl-[acyl-carrier protein] reductase I: 132163512, 132192133. Alternatively: Dodecanoyl-[acyl-carrier protein] + NADP+ <=> trans-Dodec-2-enoyl-[acp] + NADPH + H+ (R04725, EC 1.3.1.10, 1.3.1.-). Catalysed by enoyl-[acyl-carrier protein] reductase I: 132163512, 132192133; mitochondrial enoyl-[acyl-carrier protein] reductase / trans-2-enoyl-CoA reductase: 132164313.
21. Dodecanoyl-[acyl-carrier protein] + Malonyl-[acyl-carrier protein] => 3-Oxotetradecanoyl-[acp]. Dodecanoyl-[acyl-carrier protein] + Malonyl-[acyl-carrier protein] <=> 3-Oxotetradecanoyl-[acp] + CO2 + Acyl-carrier protein (R04726, EC 2.3.1.179). Catalysed by 3-oxoacyl-[acyl-carrier-protein] synthase II: FAB1, KASI, 132174809, 132181132.
22. 3-Oxotetradecanoyl-[acp] => (3R)-3-Hydroxytetradecanoyl-[acyl-carrier protein]. (3R)-3-Hydroxytetradecanoyl-[acyl-carrier protein] + NADP+ <=> 3-Oxotetradecanoyl-[acp] + NADPH + H+ (R04566, EC 1.1.1.100). Catalysed by 3-oxoacyl-[acyl-carrier protein] reductase: 132173989, 132177824, 132178241, 132192157, 132192158.
23. (3R)-3-Hydroxytetradecanoyl-[acyl-carrier protein] => trans-Tetradec-2-enoyl-[acp]. (3R)-3-Hydroxytetradecanoyl-[acyl-carrier protein] <=> trans-Tetradec-2-enoyl-[acp] + H2O (R04568, EC 4.2.1.59). Catalysed by 3-hydroxyacyl-[acyl-carrier-protein] dehydratase: 132166182, 132178944.
24. trans-Tetradec-2-enoyl-[acp] => Tetradecanoyl-[acp]. Tetradecanoyl-[acp] + NAD+ <=> trans-Tetradec-2-enoyl-[acp] + NADH + H+ (R04966, EC 1.3.1.9). Catalysed by enoyl-[acyl-carrier protein] reductase I: 132163512, 132192133. Alternatively: Tetradecanoyl-[acp] + NADP+ <=> trans-Tetradec-2-enoyl-[acp] + NADPH + H+ (R04967, EC 1.3.1.10, 1.3.1.-). Catalysed by enoyl-[acyl-carrier protein] reductase I: 132163512, 132192133; mitochondrial enoyl-[acyl-carrier protein] reductase / trans-2-enoyl-CoA reductase: 132164313.
25. Tetradecanoyl-[acp] + Malonyl-[acyl-carrier protein] => 3-Oxohexadecanoyl-[acp]. Tetradecanoyl-[acp] + Malonyl-[acyl-carrier protein] <=> 3-Oxohexadecanoyl-[acp] + CO2 + Acyl-carrier protein (R04968, EC 2.3.1.179). Catalysed by 3-oxoacyl-[acyl-carrier-protein] synthase II: FAB1, KASI, 132174809, 132181132.
26. 3-Oxohexadecanoyl-[acp] => (3R)-3-Hydroxypalmitoyl-[acyl-carrier protein]. (3R)-3-Hydroxypalmitoyl-[acyl-carrier protein] + NADP+ <=> 3-Oxohexadecanoyl-[acp] + NADPH + H+ (R04543, EC 1.1.1.100). Catalysed by 3-oxoacyl-[acyl-carrier protein] reductase: 132173989, 132177824, 132178241, 132192157, 132192158.
27. (3R)-3-Hydroxypalmitoyl-[acyl-carrier protein] => trans-Hexadec-2-enoyl-[acp]. (3R)-3-Hydroxypalmitoyl-[acyl-carrier protein] <=> trans-Hexadec-2-enoyl-[acp] + H2O (R04544, EC 4.2.1.59). Catalysed by 3-hydroxyacyl-[acyl-carrier-protein] dehydratase: 132166182, 132178944.
28. trans-Hexadec-2-enoyl-[acp] => Hexadecanoyl-[acp]. Hexadecanoyl-[acp] + NAD+ <=> trans-Hexadec-2-enoyl-[acp] + NADH + H+ (R04969, EC 1.3.1.9). Catalysed by enoyl-[acyl-carrier protein] reductase I: 132163512, 132192133. Alternatively: Hexadecanoyl-[acp] + NADP+ <=> trans-Hexadec-2-enoyl-[acp] + NADPH + H+ (R04970, EC 1.3.1.10, 1.3.1.-). Catalysed by enoyl-[acyl-carrier protein] reductase I: 132163512, 132192133; mitochondrial enoyl-[acyl-carrier protein] reductase / trans-2-enoyl-CoA reductase: 132164313.

beta-Oxidation (module M00087, complete in this genome)
1. Palmitoyl-CoA => trans-Hexadec-2-enoyl-CoA. Palmitoyl-CoA + FAD <=> trans-Hexadec-2-enoyl-CoA + FADH2 (R01279, EC 1.3.3.6, 1.3.8.7). Catalysed by acyl-CoA oxidase: ACX4 (132162168), ACX2 (132166773), ACX1 (132173482), 132180970, 132182824; acyl-CoA dehydrogenase: IBR3 (132186985).
2. trans-Hexadec-2-enoyl-CoA <=> (S)-3-Hydroxyhexadecanoyl-CoA. (S)-3-Hydroxyhexadecanoyl-CoA <=> trans-Hexadec-2-enoyl-CoA + H2O (R04738, EC 4.2.1.17). Catalysed by enoyl-CoA hydratase: 132168498, ECHIA (132171348); enoyl-CoA hydratase/3-hydroxyacyl-CoA dehydrogenase: AIM1 (132165340), 132166952, 132167069, MFP2 (132180078).
3. (S)-3-Hydroxyhexadecanoyl-CoA <=> 3-Oxopalmitoyl-CoA. (S)-3-Hydroxyhexadecanoyl-CoA + NAD+ <=> 3-Oxopalmitoyl-CoA + NADH + H+ (R04737, EC 1.1.1.211, 1.1.1.35). Catalysed by enoyl-CoA hydratase/3-hydroxyacyl-CoA dehydrogenase: AIM1, 132166952, 132167069, MFP2.
4. 3-Oxopalmitoyl-CoA <=> Tetradecanoyl-CoA + Acetyl-CoA. Tetradecanoyl-CoA + Acetyl-CoA <=> CoA + 3-Oxopalmitoyl-CoA (R03991, EC 2.3.1.16). Catalysed by acetyl-CoA acyltransferase 1: 132166472, PKT4 (132178601).
5. Tetradecanoyl-CoA => trans-Tetradec-2-enoyl-CoA. Tetradecanoyl-CoA + FAD <=> trans-Tetradec-2-enoyl-CoA + FADH2 (R03990, EC 1.3.3.6, 1.3.8.7). Catalysed by acyl-CoA oxidase: ACX4, ACX2, ACX1, 132180970, 132182824; acyl-CoA dehydrogenase: IBR3.
6. trans-Tetradec-2-enoyl-CoA <=> (S)-3-Hydroxytetradecanoyl-CoA. (S)-3-Hydroxytetradecanoyl-CoA <=> trans-Tetradec-2-enoyl-CoA + H2O (R04740, EC 4.2.1.17). Catalysed by enoyl-CoA hydratase: 132168498, ECHIA; enoyl-CoA hydratase/3-hydroxyacyl-CoA dehydrogenase: AIM1, 132166952, 132167069, MFP2.
7. (S)-3-Hydroxytetradecanoyl-CoA <=> 3-Oxotetradecanoyl-CoA. (S)-3-Hydroxytetradecanoyl-CoA + NAD+ <=> 3-Oxotetradecanoyl-CoA + NADH (R04739, EC 1.1.1.211, 1.1.1.35). Catalysed by enoyl-CoA hydratase/3-hydroxyacyl-CoA dehydrogenase: AIM1, 132166952, 132167069, MFP2.
8. 3-Oxotetradecanoyl-CoA <=> Lauroyl-CoA + Acetyl-CoA. Lauroyl-CoA + Acetyl-CoA <=> CoA + 3-Oxotetradecanoyl-CoA (R03858, EC 2.3.1.16). Catalysed by acetyl-CoA acyltransferase 1: 132166472, PKT4.
9. Lauroyl-CoA => 2-trans-Dodecenoyl-CoA. Lauroyl-CoA + FAD <=> 2-trans-Dodecenoyl-CoA + FADH2 (R03857, EC 1.3.3.6, 1.3.8.7). Catalysed by acyl-CoA oxidase: ACX4, ACX2, ACX1, 132180970, 132182824; acyl-CoA dehydrogenase: IBR3.
10. 2-trans-Dodecenoyl-CoA <=> (S)-3-Hydroxydodecanoyl-CoA. (S)-3-Hydroxydodecanoyl-CoA <=> 2-trans-Dodecenoyl-CoA + H2O (R04170, EC 4.2.1.17). Catalysed by enoyl-CoA hydratase: 132168498, ECHIA; enoyl-CoA hydratase/3-hydroxyacyl-CoA dehydrogenase: AIM1, 132166952, 132167069, MFP2.
11. (S)-3-Hydroxydodecanoyl-CoA <=> 3-Oxododecanoyl-CoA. (S)-3-Hydroxydodecanoyl-CoA + NAD+ <=> 3-Oxododecanoyl-CoA + NADH + H+ (R04741, EC 1.1.1.211, 1.1.1.35). Catalysed by enoyl-CoA hydratase/3-hydroxyacyl-CoA dehydrogenase: AIM1, 132166952, 132167069, MFP2.
12. 3-Oxododecanoyl-CoA <=> Decanoyl-CoA + Acetyl-CoA. Decanoyl-CoA + Acetyl-CoA <=> CoA + 3-Oxododecanoyl-CoA (R04742, EC 2.3.1.16). Catalysed by acetyl-CoA acyltransferase 1: 132166472, PKT4.
13. Decanoyl-CoA => trans-Dec-2-enoyl-CoA. Decanoyl-CoA + FAD <=> trans-Dec-2-enoyl-CoA + FADH2 (R04754, EC 1.3.3.6, 1.3.8.7). Catalysed by acyl-CoA oxidase: ACX4, ACX2, ACX1, 132180970, 132182824; acyl-CoA dehydrogenase: IBR3.
14. trans-Dec-2-enoyl-CoA <=> (S)-Hydroxydecanoyl-CoA. (S)-Hydroxydecanoyl-CoA <=> trans-Dec-2-enoyl-CoA + H2O (R04744, EC 4.2.1.17). Catalysed by enoyl-CoA hydratase: 132168498, ECHIA; enoyl-CoA hydratase/3-hydroxyacyl-CoA dehydrogenase: AIM1, 132166952, 132167069, MFP2.
15. (S)-Hydroxydecanoyl-CoA <=> 3-Oxodecanoyl-CoA. (S)-Hydroxydecanoyl-CoA + NAD+ <=> 3-Oxodecanoyl-CoA + NADH + H+ (R04743, EC 1.1.1.211, 1.1.1.35). Catalysed by enoyl-CoA hydratase/3-hydroxyacyl-CoA dehydrogenase: AIM1, 132166952, 132167069, MFP2.
16. 3-Oxodecanoyl-CoA <=> Octanoyl-CoA + Acetyl-CoA. Octanoyl-CoA + Acetyl-CoA <=> CoA + 3-Oxodecanoyl-CoA (R03778, EC 2.3.1.16). Catalysed by acetyl-CoA acyltransferase 1: 132166472, PKT4.
17. Octanoyl-CoA => trans-Oct-2-enoyl-CoA. Octanoyl-CoA + FAD <=> trans-Oct-2-enoyl-CoA + FADH2 (R03777, EC 1.3.3.6, 1.3.8.7). Catalysed by acyl-CoA oxidase: ACX4, ACX2, ACX1, 132180970, 132182824; acyl-CoA dehydrogenase: IBR3.
18. trans-Oct-2-enoyl-CoA <=> (S)-3-Hydroxyoctanoyl-CoA. (S)-3-Hydroxyoctanoyl-CoA <=> trans-Oct-2-enoyl-CoA + H2O (R04746, EC 4.2.1.17). Catalysed by enoyl-CoA hydratase: 132168498, ECHIA; enoyl-CoA hydratase/3-hydroxyacyl-CoA dehydrogenase: AIM1, 132166952, 132167069, MFP2.
19. (S)-3-Hydroxyoctanoyl-CoA <=> 3-Oxooctanoyl-CoA. (S)-3-Hydroxyoctanoyl-CoA + NAD+ <=> 3-Oxooctanoyl-CoA + NADH + H+ (R04745, EC 1.1.1.211, 1.1.1.35). Catalysed by enoyl-CoA hydratase/3-hydroxyacyl-CoA dehydrogenase: AIM1, 132166952, 132167069, MFP2.
20. 3-Oxooctanoyl-CoA <=> Hexanoyl-CoA + Acetyl-CoA. Hexanoyl-CoA + Acetyl-CoA <=> CoA + 3-Oxooctanoyl-CoA (R04747, EC 2.3.1.16). Catalysed by acetyl-CoA acyltransferase 1: 132166472, PKT4.
21. Hexanoyl-CoA => trans-Hex-2-enoyl-CoA. Hexanoyl-CoA + FAD <=> trans-Hex-2-enoyl-CoA + FADH2 (R04751, EC 1.3.3.6, 1.3.8.7). Catalysed by acyl-CoA oxidase: ACX4, ACX2, ACX1, 132180970, 132182824; acyl-CoA dehydrogenase: IBR3.
22. trans-Hex-2-enoyl-CoA <=> (S)-Hydroxyhexanoyl-CoA. (S)-Hydroxyhexanoyl-CoA <=> trans-Hex-2-enoyl-CoA + H2O (R04749, EC 4.2.1.17). Catalysed by enoyl-CoA hydratase: 132168498, ECHIA; enoyl-CoA hydratase/3-hydroxyacyl-CoA dehydrogenase: AIM1, 132166952, 132167069, MFP2.
23. (S)-Hydroxyhexanoyl-CoA <=> 3-Oxohexanoyl-CoA. (S)-Hydroxyhexanoyl-CoA + NAD+ <=> 3-Oxohexanoyl-CoA + NADH + H+ (R04748, EC 1.1.1.211, 1.1.1.35). Catalysed by enoyl-CoA hydratase/3-hydroxyacyl-CoA dehydrogenase: AIM1, 132166952, 132167069, MFP2.
24. 3-Oxohexanoyl-CoA <=> Butanoyl-CoA + Acetyl-CoA. Acetyl-CoA + Butanoyl-CoA <=> CoA + 3-Oxohexanoyl-CoA (R01177, EC 2.3.1.16, 2.3.1.9). Catalysed by acetyl-CoA C-acetyltransferase: AACT1 (132170307), 132180894; acetyl-CoA acyltransferase 1: 132166472, PKT4.
25. Butanoyl-CoA <=> Crotonoyl-CoA. Butanoyl-CoA + FAD <=> FADH2 + Crotonoyl-CoA (R01175, EC 1.3.3.6, 1.3.8.7). Catalysed by acyl-CoA oxidase: ACX4, ACX2, ACX1, 132180970, 132182824; acyl-CoA dehydrogenase: IBR3.
26. Crotonoyl-CoA <=> (S)-3-Hydroxybutanoyl-CoA. (S)-3-Hydroxybutanoyl-CoA <=> Crotonoyl-CoA + H2O (R03026, EC 4.2.1.17). Catalysed by enoyl-CoA hydratase: 132168498, ECHIA; enoyl-CoA hydratase/3-hydroxyacyl-CoA dehydrogenase: AIM1, 132166952, 132167069, MFP2.
27. (S)-3-Hydroxybutanoyl-CoA <=> Acetoacetyl-CoA. (S)-3-Hydroxybutanoyl-CoA + NAD+ <=> Acetoacetyl-CoA + NADH + H+ (R01975, EC 1.1.1.35). Catalysed by enoyl-CoA hydratase/3-hydroxyacyl-CoA dehydrogenase: AIM1, 132166952, 132167069, MFP2.
28. Acetoacetyl-CoA <=> Acetyl-CoA. 2 Acetyl-CoA <=> CoA + Acetoacetyl-CoA (R00238, EC 2.3.1.16, 2.3.1.9). Catalysed by acetyl-CoA C-acetyltransferase: AACT1, 132180894; acetyl-CoA acyltransferase 1: 132166472, PKT4.

Fatty acid biosynthesis, initiation (module M00082, complete in this genome)
1. Acetyl-CoA => Malonyl-CoA. ATP + Acetyl-CoA + HCO3- <=> ADP + Orthophosphate + Malonyl-CoA (R00742, EC 6.4.1.2). Catalysed by acetyl-CoA carboxylase, biotin carboxylase subunit: CAC2 (132184147), 132185480; acetyl-CoA carboxylase carboxyl transferase subunit alpha: 132186823, CAC3 (132191491); acetyl-CoA carboxylase biotin carboxyl carrier protein: CAC1 (132170424), BCCP2 (132181137); acetyl-CoA carboxylase / biotin carboxylase 1: 132175998.
2. Malonyl-CoA => Malonyl-[acyl-carrier protein]. Malonyl-CoA + Acyl-carrier protein <=> CoA + Malonyl-[acyl-carrier protein] (R01626, EC 2.3.1.39). Catalysed by [acyl-carrier-protein] S-malonyltransferase: EMB3147 (132163505).
3. From the substrate of step 1: Acetyl-CoA => Acetyl-[acyl-carrier protein]. Reaction R01624. No gene is listed for this step.
4. Acetyl-[acyl-carrier protein] + Malonyl-[acyl-carrier protein] => Acetoacetyl-[acp]. Reaction R04355 (FAB1, KASI, 132174809, 132181132), as in step 1 of module M00083.
Alternative to steps 3-4: Acetyl-CoA + Malonyl-[acyl-carrier protein] => Acetoacetyl-[acp]. Acetyl-CoA + Malonyl-[acyl-carrier protein] <=> Acetoacetyl-[acp] + CoA + CO2 (R10707, EC 2.3.1.180). Catalysed by 3-oxoacyl-[acyl-carrier-protein] synthase III: 132176422.

beta-Oxidation, peroxisome, VLCFA (module M00861, partly present)
1. (6Z,9Z,12Z,15Z,18Z,21Z)-Tetracosahexaenoyl-CoA => (2E,6Z,9Z,12Z,15Z,18Z,21Z)-Tetracosaheptaenoyl-CoA. (6Z,9Z,12Z,15Z,18Z,21Z)-Tetracosahexaenoyl-CoA + Oxygen <=> (2E,6Z,9Z,12Z,15Z,18Z,21Z)-Tetracosaheptaenoyl-CoA + Hydrogen peroxide (R07934, EC 1.3.3.6). Catalysed by acyl-CoA oxidase: ACX4, ACX2, ACX1, 132180970, 132182824.
2. (2E,6Z,9Z,12Z,15Z,18Z,21Z)-Tetracosaheptaenoyl-CoA => (3R,6Z,9Z,12Z,15Z,18Z,21Z)-3-Hydroxytetracosahexaenoyl-CoA. Reaction R07935. No gene is listed for this step.
3. (3R,6Z,9Z,12Z,15Z,18Z,21Z)-3-Hydroxytetracosahexaenoyl-CoA => (6Z,9Z,12Z,15Z,18Z,21Z)-3-Oxotetracosahexaenoyl-CoA. Reaction R07936. No gene is listed for this step.
4. (6Z,9Z,12Z,15Z,18Z,21Z)-3-Oxotetracosahexaenoyl-CoA => (4Z,7Z,10Z,13Z,16Z,19Z)-Docosahexaenoyl-CoA. (4Z,7Z,10Z,13Z,16Z,19Z)-Docosahexaenoyl-CoA + Acetyl-CoA <=> CoA + (6Z,9Z,12Z,15Z,18Z,21Z)-3-Oxotetracosahexaenoyl-CoA (R07937, EC 2.3.1.16). Catalysed by acetyl-CoA acyltransferase 1: 132166472, PKT4.
5. New starting compound: (6Z,9Z,12Z,15Z,18Z)-Tetracosapentaenoyl-CoA => (2E,6Z,9Z,12Z,15Z,18Z)-Tetracosahexaenoyl-CoA. (6Z,9Z,12Z,15Z,18Z)-Tetracosapentaenoyl-CoA + Oxygen <=> (2E,6Z,9Z,12Z,15Z,18Z)-Tetracosahexaenoyl-CoA + Hydrogen peroxide (R07950, EC 1.3.3.6). Catalysed by acyl-CoA oxidase: ACX4, ACX2, ACX1, 132180970, 132182824.
6. (2E,6Z,9Z,12Z,15Z,18Z)-Tetracosahexaenoyl-CoA => (3R,6Z,9Z,12Z,15Z,18Z)-3-Hydroxytetracosapentaenoyl-CoA. Reaction R07951. No gene is listed for this step.
7. (3R,6Z,9Z,12Z,15Z,18Z)-3-Hydroxytetracosapentaenoyl-CoA => (6Z,9Z,12Z,15Z,18Z)-3-Oxotetracosapentaenoyl-CoA. Reaction R07952. No gene is listed for this step.
8. (6Z,9Z,12Z,15Z,18Z)-3-Oxotetracosapentaenoyl-CoA => (4Z,7Z,10Z,13Z,16Z)-Docosapentaenoyl-CoA. (4Z,7Z,10Z,13Z,16Z)-Docosapentaenoyl-CoA + Acetyl-CoA <=> CoA + (6Z,9Z,12Z,15Z,18Z)-3-Oxotetracosapentaenoyl-CoA (R07953, EC 2.3.1.16). Catalysed by acetyl-CoA acyltransferase 1: 132166472, PKT4.

Further reactions
trans-Hex-2-enoyl-CoA => Hexanoyl-CoA. trans-Hex-2-enoyl-CoA + NADPH + H+ <=> Hexanoyl-CoA + NADP+ (R06985, EC 1.3.1.38). Catalysed by mitochondrial enoyl-[acyl-carrier protein] reductase / trans-2-enoyl-CoA reductase: 132164313.
trans-Oct-2-enoyl-CoA => Octanoyl-CoA. Octanoyl-CoA + NADP+ <=> trans-Oct-2-enoyl-CoA + NADPH + H+ (R03776, EC 1.3.1.38). Catalysed by mitochondrial enoyl-[acyl-carrier protein] reductase / trans-2-enoyl-CoA reductase: 132164313.
trans-Dec-2-enoyl-CoA => Decanoyl-CoA. Decanoyl-CoA + NADP+ <=> trans-Dec-2-enoyl-CoA + NADPH + H+ (R04753, EC 1.3.1.38). Catalysed by mitochondrial enoyl-[acyl-carrier protein] reductase / trans-2-enoyl-CoA reductase: 132164313.
2-trans-Dodecenoyl-CoA => Lauroyl-CoA. Lauroyl-CoA + NADP+ <=> 2-trans-Dodecenoyl-CoA + NADPH + H+ (R03856, EC 1.3.1.38). Catalysed by mitochondrial enoyl-[acyl-carrier protein] reductase / trans-2-enoyl-CoA reductase: 132164313.
trans-Tetradec-2-enoyl-CoA => Tetradecanoyl-CoA. Tetradecanoyl-CoA + NADP+ <=> trans-Tetradec-2-enoyl-CoA + NADPH + H+ (R03989, EC 1.3.1.38). Catalysed by mitochondrial enoyl-[acyl-carrier protein] reductase / trans-2-enoyl-CoA reductase: 132164313.
trans-Hexadec-2-enoyl-CoA => Palmitoyl-CoA. Palmitoyl-CoA + NADP+ <=> trans-Hexadec-2-enoyl-CoA + NADPH + H+ (R01278, EC 1.3.1.38). Catalysed by mitochondrial enoyl-[acyl-carrier protein] reductase / trans-2-enoyl-CoA reductase: 132164313.
Hexadecanoic acid => Palmitoyl-CoA. ATP + Hexadecanoic acid + CoA <=> AMP + Palmitoyl-CoA + Diphosphate (R01280, EC 6.2.1.3). Catalysed by long-chain-fatty-acid---CoA ligase: 132162158, 132162958, LACS7 (132168931), LACS1 (132171192), LACS4 (132174271), 132177656, 132181096, LACS8 (132181366), LACS9 (132191896).
Hexadecanoyl-[acp] => Hexadecanoic acid. Hexadecanoyl-[acp] + H2O <=> Acyl-carrier protein + Hexadecanoic acid (R01706, EC 3.1.2.14). Catalysed by fatty acyl-ACP thioesterase B: FATB (132165515), 132176275, 132188490.
Hexadecanoyl-[acp] => 3-Oxostearoyl-[acp]. Hexadecanoyl-[acp] + Malonyl-[acyl-carrier protein] <=> 3-Oxostearoyl-[acp] + Acyl-carrier protein + CO2 (R07762, EC 2.3.1.179). Catalysed by 3-oxoacyl-[acyl-carrier-protein] synthase II: FAB1, KASI, 132174809, 132181132.
3-Oxostearoyl-[acp] => (3R)-3-Hydroxyoctadecanoyl-[acyl-carrier protein]. 3-Oxostearoyl-[acp] + NADPH + H+ <=> (3R)-3-Hydroxyoctadecanoyl-[acyl-carrier protein] + NADP+ (R07763, EC 1.1.1.100). Catalysed by 3-oxoacyl-[acyl-carrier protein] reductase: 132173989, 132177824, 132178241, 132192157, 132192158.
(3R)-3-Hydroxyoctadecanoyl-[acyl-carrier protein] => (2E)-Octadecenoyl-[acp]. (3R)-3-Hydroxyoctadecanoyl-[acyl-carrier protein] <=> (2E)-Octadecenoyl-[acp] + H2O (R07764, EC 2.3.1.-, 4.2.1.-). Catalysed by 3-hydroxyacyl-[acyl-carrier-protein] dehydratase: 132166182, 132178944.
(2E)-Octadecenoyl-[acp] => Octadecanoyl-[acyl-carrier protein]. (2E)-Octadecenoyl-[acp] + NADH + H+ <=> Octadecanoyl-[acyl-carrier protein] + NAD+ (R07765, EC 1.3.1.9). Catalysed by enoyl-[acyl-carrier protein] reductase I: 132163512, 132192133.
Links Octadecanoyl-[acyl-carrier protein] and Oleoyl-[acyl-carrier protein]. Octadecanoyl-[acyl-carrier protein] + 2 Reduced ferredoxin + Oxygen + 2 H+ <=> Oleoyl-[acyl-carrier protein] + 2 Oxidized ferredoxin + 2 H2O (R03370, EC 1.14.19.2). Catalysed by acyl-[acyl-carrier protein] desaturase: 132171848, 132177089, 132177385, 132178242, 132178572, 132179592, 132179807, 132179896, FTM1 (132184406), 132187390, 132187800.
Palmitoyl-CoA => Hexadecanoic acid. Palmitoyl-CoA + H2O <=> CoA + Hexadecanoic acid (R01274, EC 3.1.2.22). Catalysed by palmitoyl-protein thioesterase: 132173880, 132192081.
3-Oxostearoyl-CoA => 3-Hydroxyoctadecanoyl-CoA. 3-Oxostearoyl-CoA + NADPH + H+ <=> 3-Hydroxyoctadecanoyl-CoA + NADP+ (R07759, EC 1.1.1.330). Catalysed by 17beta-estradiol 17-dehydrogenase / very-long-chain 3-oxoacyl-CoA reductase: 132169036, 132174543, 132178466, 132178757, 132178774, 132179002, 132179089, 132179157, 132179217.
3-Hydroxyoctadecanoyl-CoA => (2E)-Octadecenoyl-CoA. 3-Hydroxyoctadecanoyl-CoA <=> (2E)-Octadecenoyl-CoA + H2O (R07760, EC 4.2.1.134). Catalysed by very-long-chain (3R)-3-hydroxyacyl-CoA dehydratase: 132163579, 132164772, PAS2 (132172470).
(2E)-Octadecenoyl-CoA => Stearoyl-CoA. (2E)-Octadecenoyl-CoA + NADPH + H+ <=> Stearoyl-CoA + NADP+ (R07761, EC 1.3.1.93). Catalysed by very-long-chain enoyl-CoA reductase: CER10 (132187643).
Links Oleoyl-CoA and Linoleoyl-CoA. Oleoyl-CoA + 2 Ferrocytochrome b5 + Oxygen + 2 H+ <=> Linoleoyl-CoA + 2 Ferricytochrome b5 + 2 H2O (R11043, EC 1.14.19.6). Catalysed by omega-6 fatty acid desaturase / acyl-lipid omega-6 desaturase (Delta-12 desaturase): 132164512, 132164706, 132164733, FAD2 (132191453).
Malonate => Malonyl-CoA. ATP + Malonate + CoA <=> AMP + Diphosphate + Malonyl-CoA (R12300, EC 6.2.1.76, 6.2.1.-). Catalysed by malonyl-CoA/methylmalonyl-CoA synthetase: AAE13 (132187310).

Modules complete in this genome
beta-Oxidation, acyl-CoA synthesis (M00086)
Fatty acid elongation in endoplasmic reticulum (M00415)
Fatty acid biosynthesis, initiation (M00082)
Fatty acid biosynthesis, elongation (M00083)
beta-Oxidation (M00087)
